ecHuman-basic (HanhanXioyoge/ECOMAP): Reactions with no subsystem (part 18 of 42)
Organism: Homo sapiens
8150 reactions and 2328 genes.

3221. galactitol:NADP+ 1-oxidoreductase (MAR08766), EC 1.1.1.21
   galactose + H+ + NADPH => galactitol + NADP+  (cytosol)
   Genes: AKR1B1 or AKR1B10

3222. galactitol:NADP+ 1-oxidoreductase (reversible) (MAR08766_REV), EC 1.1.1.21
   galactitol + NADP+ => galactose + H+ + NADPH  (cytosol)
   Genes: AKR1B1 or AKR1B10

3223. MAR20034, EC 5.1.3.3
   galactose => beta-D-galactose  (cytosol)
   Genes: GALM

3224. Sialidase, Cytosol (Neu2) (MAR12066)
   GD1a + H2O => N-acetylneuraminate + Ganglioside Gm1  (cytosol)
   Genes: NEU2

3225. MAR04534, EC 1.14.18.2
   CMP-neuNGc + H2O + NADP+ => CMP-N-acetylneuraminate + H+ + NADPH + O2  (cytosol)

3226. MAR09491, EC 6.3.2.19
   [protein]-L-lysine + ATP + ubiquitin => [protein]-N-ubiquityllysine + AMP + PPi  (cytosol)
   Genes: (RNF40 and RNF20) or (UBA2 and SAE1) or (RNF2 and RING1) or HECW1 or MYCBP2 or MYLIP or UBE3C or RNF216 or UBR7 or RNF14 or UBR2 or UBA6 or RNF19A or NEDD4L or NEDD4 or RNF126 or RAD18 or HLTF or UBE2D1 or CHFR or MKRN2 or UBE2T or UBE2A or UBE2K or ITCH or UBE2D4 or CNOT4 or RNF13 or HACE1 or HUWE1 or BRAP or MUL1 or RNF31 or HECTD1 or MARCHF2 or CDC34 or CCNB1IP1 or RNF125 or MIB1 or MID1 or MGRN1 or STUB1 or UBE2I or HERC1 or UBE2W or UBR5 or CBLL1 or NRF1 or UBE2R2 or NEURL1 or UBE2S or RNF167 or SMURF2 or UBE2D3 or UBE4A or CBL or RNF8 or RNF130 or UBE3A or CBLB or FANCL or BIRC6 or RNF19B or RNF146 or UBE2B or TRIM32 or RBBP6 or WWP1 or HECTD3 or UBR4 or HERC2 or UBE2M or UBE4B or UBA1 or UBE2D2 or TRAF7 or TRIM5 or UBE2G1 or RNF128 or MKRN1 or RNF138 or MDM2 or MARCHF7 or RNF144B or BARD1 or HECW2 or HERC3 or RNF185 or MARCHF9 or UBE2Q2 or CBLC or COP1 or UBR3 or MARCHF4 or UBA3 or MARCHF1 or MARCHF6 or RNF217 or SHPRH or UHRF2 or LRSAM1 or HERC4 or UBE3B or RNF144A or TRIP12 or TRIM11 or SH3RF1 or SH3RF2 or UBE2L6 or TRIM63 or UBE2Z or UBR1 or AMFR or UBE2J2 or UBE2Q1 or SYVN1 or ZSWIM2 or RNF149 or RNF25 or RCHY1 or RNF123 or RNF180 or HECTD2 or MARCHF8 or RAG1 or RNF187 or RFWD3 or UBE2E3 or UBE2E1 or RNF139 or SH3RF3 or MARCHF10 or MARCHF3 or UBE2C or CBLL2 or UBE2O or RNF152 or UBE2U or UBE2N or MKRN3 or ZNRF2 or RNF182 or PJA1 or SIAH2 or RNF41 or UBA7 or UBE2E2 or TTC3 or MARCHF11 or UBE2F or UBE2G2 or PRKN or UBE2L3 or ZNRF1 or UBE2H or NHLRC1 or RNF133 or SIAH1 or TRIM33 or MIB2 or TOPORS or MARCHF5 or WWP2 or SMURF1 or UBE2J1 or DZIP3 or PJA2 or RNF5 or NEURL1B or UBE2QL1 or RNF103 or RNF115 or UHRF1

3227. Vitamin K:oxidized-dithiothreitol oxidoreductase (MAR09539), EC 1.1.4.1
   H2O + oxidized dithiothreitol + vitamin K => dithiothreitol + vitamin K epoxide  (cytosol)
   Genes: VKORC1

3228. MAR10070
   oxidized dithiothreitol + 3-hydroxy-2-methyl-3-phytyl-2,3-dihydronaphthoquinone => dithiothreitol + 2,3-epoxy-2,3-dihydro-2-methyl-3-phytyl-1,4-naphthoquinone  (cytosol)

3229. hydrogen selenide:NADP+ oxidoreductase (reversible) (MAR07131_REV), EC 1.8.1.9
   3 H2O + 3 NADP+ + selenide => 4 H+ + 3 NADPH + selenite  (cytosol)
   Genes: TXNRD2 or TXNRD3 or TXNRD1

3230. hydrogen selenide:NADP+ oxidoreductase (MAR07131), EC 1.8.1.9
   4 H+ + 3 NADPH + selenite => 3 H2O + 3 NADP+ + selenide  (cytosol)
   Genes: TXNRD2 or TXNRD3 or TXNRD1

3231. ATP:selenide, water phosphotransferase (MAR07132), EC 2.7.9.3
   ATP + H2O + selenide => AMP + Pi + selenophosphate  (cytosol)
   Genes: SEPHS1 or SEPHS2

3232. Se-methyl-L-selenocysteine methaneselenol-lyase (deaminating (MAR07141), EC 4.4.1.16
   H2O + se-methyl-L-selenocysteine => H+ + methaneselenol + NH3 + pyruvate  (cytosol)
   Genes: SCLY

3233. L-Serine hydro-lyase (adding homocysteine) (MAR07135), EC 4.2.1.22
   H2O + selenocystathionine => selenohomocysteine + serine  (cytosol)
   Genes: CBS

3234. deamido-NAD+:ammonia ligase (AMP-forming) (MAR04261), EC 6.3.5.1
   ATP + deamido-NAD + NH3 => AMP + NAD+ + PPi  (cytosol)
   Genes: NADSYN1

3235. Nicotinate D-ribonucleoside:orthophosphate ribosyltransferase (MAR04662), EC 2.4.2.1
   nicotinate D-ribonucleoside + Pi => H+ + nicotinate + ribose-1-phosphate  (cytosol)
   Genes: PNP

3236. 5-phospho-alpha-D-ribose 1-diphosphate:nicotinate ligase (ADP, diphosphate-forming) (MAR04254), EC 2.4.2.11
   H+ + nicotinate + PRPP => nicotinate ribonucleotide + PPi  (cytosol)
   Genes: NAPRT

3237. D-xylose:NADP+ 1-oxidoreductase (MAR04594), EC 1.1.1.179
   D-xylose + NADP+ => D-xylonolactone + H+ + NADPH  (cytosol)
   Genes: DHDH

3238. UDP-alpha-D-galactose:sphingosine 1-beta-galactosyltransferase (MAR00912), EC 2.4.1.23
   sphingosine + UDP-galactose => H+ + psychosine + UDP  (cytosol)

3239. UDP-alpha-D-galactose:sphingosine 1-beta-galactosyltransferase (reversible) (MAR00912_REV), EC 2.4.1.23
   H+ + psychosine + UDP => sphingosine + UDP-galactose  (cytosol)

3240. ATP:sphingosine 1-phosphotransferase (MAR00773), EC 2.7.1.91
   ATP + sphingosine => ADP + H+ + sphingosine-1-phosphate  (cytosol)
   Genes: SPHK2 or DBP or SPHK1

3241. 3-sn-phosphatidate phosphohydrolase (MAR00775), EC 3.1.3.4
   H2O + sphingosine-1-phosphate => Pi + sphingosine  (cytosol)
   Genes: PLPP1 or LPIN2 or LPIN3 or LPIN1 or PLPP2 or PLPP3

3242. sphingosine-1-phosphate palmitaldehyde-lyase (phosphoethanolamine-forming) (MAR00779), EC 4.1.2.27
   sphingosine-1-phosphate => ethanolamine-phosphate + hexadecenal  (cytosol)
   Genes: SGPL1

3243. S-Adenosyl-L-methionine:ethanolamine-phosphate N-methyltransferase (MAR04627), EC 2.1.1.103
   ethanolamine-phosphate + SAM => H+ + N-methylethanolamine-phosphate + SAH  (cytosol)
   Genes: CYP27A1

3244. S-Adenosyl-L-methionine:methylethanolamine phosphate N-methyltransferase (MAR04838), EC 2.1.1.103
   N-methylethanolamine-phosphate + SAM => 2 H+ + phosphodimethylethanolamine + SAH  (cytosol)
   Genes: CYP27A1

3245. S-Adenosyl-L-methionine:phosphodimethylethanolamine N-methyltransferase (MAR04839), EC 2.1.1.103
   phosphodimethylethanolamine + SAM => phosphocholine + SAH  (cytosol)
   Genes: CYP27A1

3246. Phosphocholine phosphohydrolase (MAR08424), EC 3.1.3.75
   H2O + phosphocholine => choline + Pi  (cytosol)
   Genes: PHOSPHO1

3247. hexadecanal:NADP+ delta2-oxidoreductase (MAR00781), EC 1.3.1.27
   H+ + hexadecenal + NADPH => hexadecanal + NADP+  (cytosol)

3248. MAR20047, EC 1.2.1.3
   H2O + hexadecenal + NAD+ => 2 H+ + NADH + (E)-hexadec-2-enoate  (cytosol)
   Genes: ALDH3A2

3249. UDP-alpha-D-galactose:N-acylsphingosine D-galactosyltransferase (MAR00919), EC 2.4.1.45
   ceramide pool + UDP-galactose => D-galactosyl-N-acylsphingosine + H+ + UDP  (cytosol)
   Genes: UGT8

3250. MAR00924, EC 2.4.1.-
   D-galactosyl-N-acylsphingosine + UDP-galactose => digalactosylceramide + H+ + UDP  (cytosol)
   Genes: GLT8D1 or B4GALT7 or PIGV or PIGB or POMGNT1 or B4GALT1 or UGGT2 or GALNT7 or B4GALT2 or A4GNT or B4GALT6 or PIGZ or GLT8D2 or B4GALT4 or GCNT7 or STT3A or UGGT1 or B4GALNT3 or PIGM or OGT or GBGT1 or B3GNT7 or B4GALT5 or B4GALT3 or B3GALT2 or B3GALNT2 or STT3B or B4GALNT2 or MGAT5B or B3GNT2 or B3GALT1 or FUT9 or POFUT3 or QTGAL or B3GNT4 or B3GNT5 or B3GNT8 or B3GNT3 or FUT7 or B4GALNT4 or B3GALT5 or B3GLCT or FUT4 or POFUT4 or B3GNT6 or GLT6D1 or B3GNT9 or ALG1L2

3251. UDP-alpha-D-galactose:beta-D-glucosyl-(1<->1)-ceramide 4-beta-D-galactosyltransferase (MAR00926), EC 2.4.1.-
   glucosylceramide pool + UDP-galactose => H+ + LacCer pool + UDP  (cytosol)
   Genes: GLT8D1 or B4GALT7 or PIGV or PIGB or POMGNT1 or B4GALT1 or UGGT2 or GALNT7 or B4GALT2 or A4GNT or B4GALT6 or PIGZ or GLT8D2 or B4GALT4 or GCNT7 or STT3A or UGGT1 or B4GALNT3 or PIGM or OGT or GBGT1 or B3GNT7 or B4GALT5 or B4GALT3 or B3GALT2 or B3GALNT2 or STT3B or B4GALNT2 or MGAT5B or B3GNT2 or B3GALT1 or FUT9 or POFUT3 or QTGAL or B3GNT4 or B3GNT5 or B3GNT8 or B3GNT3 or FUT7 or B4GALNT4 or B3GALT5 or B3GLCT or FUT4 or POFUT4 or B3GNT6 or GLT6D1 or B3GNT9 or ALG1L2

3252. UDP-glucose 4-epimerase (MAR04128), EC 5.1.3.2
   UDP-galactose => UDP-glucose  (cytosol)
   Genes: GALE

3253. UDP-glucose:NAD+ 6-oxidoreductase (MAR04122), EC 1.1.1.22
   H2O + 2 NAD+ + UDP-glucose => 3 H+ + 2 NADH + UDP-glucuronate  (cytosol)
   Genes: UGDH

3254. UDP-glucose glucophosphohydrolase (MAR04127), EC 3.6.1.8, 3.6.1.9, 3.6.1.45
   H2O + UDP-glucose => glucose-1-phosphate + 2 H+ + UMP  (cytosol)
   Genes: ENPP3 or NUDT14 or ENPP1

3255. UDP-glucose 4-epimerase (reversible) (MAR04128_REV), EC 5.1.3.2
   UDP-glucose => UDP-galactose  (cytosol)
   Genes: GALE

3256. MAR09727, EC 2.4.1.11
   UDP-glucose => H+ + UDP + glycogen  (cytosol)
   Genes: GYS1 or GYS2 or PPP1R3C or PPP1R3B

3257. ITP:D-glucosamine 6-phosphotransferase (MAR04495), EC 2.7.1.1
   glucosamine + ITP => glucosamine-6-phosphate + H+ + IDP  (cytosol)
   Genes: HKDC1 or HK1 or HK2 or HK3

3258. Inosine 5'-triphosphate pyrophosphohydrolase (MAR08489), EC 3.6.1.19
   H2O + ITP => H+ + IMP + PPi  (cytosol)
   Genes: ITPA

3259. deoxycytidine aminohydrolase (MAR04514), EC 3.5.4.14
   deoxycytidine + H2O => deoxyuridine + NH3  (cytosol)
   Genes: AICDA or CDA

3260. Formation of Alanylalanine (MAR09798), EC 6.3.2.4
   ATP + 2 D-alanine => ADP + H+ + Pi + D-alanyl-D-alanine  (cytosol)

3261. pyridoxine-5'-phosphate phosphohydrolase (MAR08725), EC 3.1.3.74
   H2O + pyridoxine-phosphate => Pi + pyridoxine  (cytosol)
   Genes: PHOSPHO2 or PDXP

3262. pyridoxine:oxygen oxidoreductase (deaminating) (reversible) (MAR04071_REV), EC 1.1.3.12, 1.4.3.5
   O2 + pyridoxine => H2O2 + pyridoxal  (cytosol)
   Genes: PNPO

3263. pyridoxal:oxygen 4-oxidoreductase (MAR08102), EC 1.2.3.1
   H2O + O2 + pyridoxal => 4-pyridoxate + H2O2  (cytosol)
   Genes: AOX1

3264. Hydroxypyruvate Reductase (NADH) (MAR01453), EC 1.1.1.27
   3 H+ + 2 hydroxypyruvate + NADH => NAD+ + 2 (S)-Glycerate  (cytosol)
   Genes: LDHB or LDHA or LDHC or LDHAL6A or LDHD or LDHAL6B

3265. D-glycerate:NADP+ 2-oxidoreductase (MAR04465), EC 1.1.1.79, 1.1.1.81
   H+ + hydroxypyruvate + NADPH => glycerate + NADP+  (cytosol)
   Genes: GRHPR

3266. hydroxypyruvate aldose-ketose-isomerase (MAR04466), EC 5.3.1.22
   hydroxypyruvate => 2-hydroxy-3-oxopropanoate  (cytosol)
   Genes: HYI

3267. hydroxypyruvate carboxy-lyase (glycolaldehyde-forming) (MAR08774)
   H+ + hydroxypyruvate => CO2 + glycolaldehyde  (cytosol)

3268. D-Glycerate:NAD+ 2-oxidoreductase (MAR08782), EC 1.1.1.79, 1.1.1.81
   H+ + hydroxypyruvate + NADH => glycerate + NAD+  (cytosol)
   Genes: GRHPR

3269. MAR01395, EC 4.2.1.-
   H2O + prostaglandin A1 => prostaglandin E1  (cytosol)
   Genes: RPP14 or SCARF2

3270. MAR01394, EC 5.3.99.3
   prostaglandin E1 => prostaglandin H1  (cytosol)
   Genes: PTGES3 or PTGES2 or PTGES

3271. (reversible) (MAR01394_REV), EC 5.3.99.3
   prostaglandin H1 => prostaglandin E1  (cytosol)
   Genes: PTGES3 or PTGES2 or PTGES

3272. (reversible) (MAR01395_REV), EC 4.2.1.-
   prostaglandin E1 => H2O + prostaglandin A1  (cytosol)
   Genes: RPP14 or SCARF2

3273. MAR01401, EC 5.3.3.9
   prostaglandin A1 => prostaglandin C1  (cytosol)

3274. (reversible) (MAR01401_REV), EC 5.3.3.9
   prostaglandin C1 => prostaglandin A1  (cytosol)

3275. (reversible) (MAR01402_REV), EC 5.3.3.9
   prostaglandin C1 => prostaglandin B1  (cytosol)

3276. MAR01402, EC 5.3.3.9
   prostaglandin B1 => prostaglandin C1  (cytosol)

3277. (13E)-(15S)-11alpha,15-dihydroxy-9-oxoprost-13-enoate:NADP+ 15-oxidoreductase (reversible) (MAR08546_REV)
   NADP+ + prostaglandin E1 => (13E)-11alpha-hydroxy-9,15-dioxoprost-13-enoate + H+ + NADPH  (cytosol)
   Genes: DHRS4 or CBR1 or CBR3

3278. (13E)-(15S)-11alpha,15-dihydroxy-9-oxoprost-13-enoate:NADP+ 15-oxidoreductase (MAR08546)
   (13E)-11alpha-hydroxy-9,15-dioxoprost-13-enoate + H+ + NADPH => NADP+ + prostaglandin E1  (cytosol)
   Genes: DHRS4 or CBR1 or CBR3

3279. MAR01387, EC 1.1.1.188
   H+ + NADPH + S-(9-deoxy-delta12-PGD2)-glutathione => NADP+ + S-(11-hydroxy-9-deoxy-delta12-PGD2)-glutathione  (cytosol)
   Genes: AKR1C3

3280. (reversible) (MAR01387_REV), EC 1.1.1.188
   NADP+ + S-(11-hydroxy-9-deoxy-delta12-PGD2)-glutathione => H+ + NADPH + S-(9-deoxy-delta12-PGD2)-glutathione  (cytosol)
   Genes: AKR1C3

3281. (reversible) (MAR01337_REV)
   15-dehydro-prostaglandin D2 + 2 H+ => 13,14-dihydro-15-keto-PGD2  (cytosol)

3282. MAR01337
   13,14-dihydro-15-keto-PGD2 => 15-dehydro-prostaglandin D2 + 2 H+  (cytosol)

3283. (reversible) (MAR01339_REV), EC 5.3.99.5
   prostaglandin H2 => 12(S)-HHT + H+ + malonic-dialdehyde  (cytosol)
   Genes: TBXAS1

3284. MAR01339, EC 5.3.99.5
   12(S)-HHT + H+ + malonic-dialdehyde => prostaglandin H2  (cytosol)
   Genes: TBXAS1

3285. MAR01326, EC 1.1.1.188
   NADP+ + prostaglandin F2alpha => H+ + NADPH + prostaglandin H2  (cytosol)
   Genes: AKR1C3

3286. (5Z,13E)-(15S)-9alpha,11alpha,15-trihydroxyprosta-5,13-dienoate:NADP+ 9-oxidoreductase (MAR01327), EC 1.1.1.184, 1.1.1.189
   NADP+ + prostaglandin F2alpha => H+ + NADPH + prostaglandin E2  (cytosol)
   Genes: DHRS4 or CBR1 or CBR3 or AKR1C3

3287. (5Z,13E)-(15S)-9alpha,11alpha,15-Trihydroxyprosta-5,13-dienoate:NAD+ 15-oxidoreductase (reversible) (MAR01328_REV)
   NAD+ + prostaglandin F2alpha => 15-keto-prostaglandin F2alpha + H+ + NADH  (cytosol)

3288. (5Z,13E)-(15S)-9alpha,11alpha,15-Trihydroxyprosta-5,13-dienoate:NAD+ 15-oxidoreductase (MAR01328)
   15-keto-prostaglandin F2alpha + H+ + NADH => NAD+ + prostaglandin F2alpha  (cytosol)

3289. (5Z,13E)-(15S)-9alpha,11alpha,15-trihydroxyprosta-5,13-dienoate:NADP+ 11-oxidoreductase (reversible) (MAR01329_REV), EC 1.1.1.188
   NADP+ + prostaglandin F2alpha => H+ + NADPH + prostaglandin D2  (cytosol)
   Genes: AKR1C3

3290. Formation of 15-Keto-Prostaglandin F2A (MAR09934), EC 1.1.1.141, 1.1.1.196
   NAD+ + prostaglandin F2alpha => 15-Keto-Prostaglandin + H+ + NADH  (cytosol)
   Genes: HPGD

3291. Formation of 15-Keto-Prostaglandin F2A (reversible) (MAR09934_REV), EC 1.1.1.141, 1.1.1.196
   15-Keto-Prostaglandin + H+ + NADH => NAD+ + prostaglandin F2alpha  (cytosol)
   Genes: HPGD

3292. Formation of Prostaglandin I2 (reversible) (MAR10395_REV)
   15-Keto-Prostaglandin => prostaglandin I2  (cytosol)

3293. (reversible) (MAR01318_REV)
   H2O + prostaglandin I2 => 6-oxo-prostaglandin F1alpha  (cytosol)

3294. MAR01318
   6-oxo-prostaglandin F1alpha => H2O + prostaglandin I2  (cytosol)

3295. Formation of Prostaglandin I2 (MAR10395)
   prostaglandin I2 => 15-Keto-Prostaglandin  (cytosol)

3296. (reversible) (MAR01319_REV)
   6-oxo-prostaglandin F1alpha + NAD+ => 6-oxo-prostaglandin E1 + H+ + NADH  (cytosol)

3297. MAR01319
   6-oxo-prostaglandin E1 + H+ + NADH => 6-oxo-prostaglandin F1alpha + NAD+  (cytosol)

3298. MAR01320
   6-oxo-prostaglandin F1alpha + 2 H+ + 2 NADH => H2O + 2 NAD+ + prostaglandin F1alpha  (cytosol)

3299. (reversible) (MAR01320_REV)
   H2O + 2 NAD+ + prostaglandin F1alpha => 6-oxo-prostaglandin F1alpha + 2 H+ + 2 NADH  (cytosol)

3300. MAR01382, EC 1.1.1.188
   H+ + NADPH + S-(9-deoxy-delta9,12-PGD2)-glutathione => NADP+ + S-(11-OH-9-deoxy-delta9,12-PGD2)-glutathione  (cytosol)
   Genes: AKR1C3

3301. (reversible) (MAR01382_REV), EC 1.1.1.188
   NADP+ + S-(11-OH-9-deoxy-delta9,12-PGD2)-glutathione => H+ + NADPH + S-(9-deoxy-delta9,12-PGD2)-glutathione  (cytosol)
   Genes: AKR1C3

3302. gamma-L-glutamyl-L-cysteine gamma-glutamyl cyclotransferase (5-oxoproline-forming) (MAR04708), EC 2.3.2.4
   gamma-glutamyl-cysteine => 5-oxoproline + cysteine  (cytosol)
   Genes: GGCT or GGACT

3303. 3-sulfino-L-alanine carboxy-lyase (MAR03910), EC 4.1.1.15, 4.1.1.29
   3-sulfinoalanine + 2 H+ => CO2 + hypotaurine  (cytosol)
   Genes: GAD1 or GAD2 or CSAD

3304. MAR08063
   2 3-sulfinoalanine + 2 H+ + O2 => 2 L-cysteate  (cytosol)

3305. MAR00951, EC 1.14.14.1
   arachidonate + FADH2 + O2 => 11,12-EET + FAD + H2O  (cytosol)
   Genes: CYP3A43 or CYP2D6 or CYP3A5 or CYP2C18 or CYP2E1 or CYP2J2 or CYP19A1 or CYP1B1 or CYP2C9 or CYP2C8 or CYP1A1 or CYP1A2 or CYP4B1 or CYP2U1 or CYP3A4 or CYP3A7 or CYP2C19 or CYP2S1 or CYP4F11 or CYP4Z1 or CYP4F12 or CYP4X1 or CYP4F8 or CYP2B6 or CYP2F1 or CYP2A13 or CYP2A7 or CYP2A6

3306. MAR00954, EC 1.14.14.1
   arachidonate + H+ + NADPH + O2 => 14,15-EET + H2O + NADP+  (cytosol)
   Genes: CYP3A43 or CYP2D6 or CYP3A5 or CYP2C18 or CYP2E1 or CYP2J2 or CYP19A1 or CYP1B1 or CYP2C9 or CYP2C8 or CYP1A1 or CYP1A2 or CYP4B1 or CYP2U1 or CYP3A4 or CYP3A7 or CYP2C19 or CYP2S1 or CYP4F11 or CYP4Z1 or CYP4F12 or CYP4X1 or CYP4F8 or CYP2B6 or CYP2F1 or CYP2A13 or CYP2A7 or CYP2A6

3307. 14,15-EET hydrolase (MAR00957), EC 3.3.2.9, 3.3.2.10
   14,15-EET + H2O => 14,15-DHET  (cytosol)
   Genes: EPHX2 or EPHX1

3308. MAR01068, EC 1.1.1.35, 1.3.3.6, 2.3.1.154, 2.3.1.16, 3.1.2.2, 4.2.1.17, 5.1.99.4, 6.2.1.-
   14,15-EET + ATP + CoA + 2 H2O + NAD+ + O2 => 12,13-epoxy-(6Z,9Z)-octadecadienoic acid + acetyl-CoA + AMP + H2O2 + NADH + PPi  (cytosol)
   Genes: ACAA1 or HSD17B10 or HADHA or ACOX3 or ACOT7 or ACOT8 or ACOT2 or ECHS1 or SLC27A1 or HSD17B4 or BAAT or HADHB or HADH or SLC27A2 or SLC27A3 or AASDH or ACOX1 or ACSF2 or SLC27A4 or ACAA2 or ACSF3 or ACOT4 or ACOT1 or AMACR

3309. MAR01069, EC 1.1.1.35, 1.3.3.6, 2.3.1.154, 2.3.1.16, 3.1.2.2, 4.2.1.17, 5.1.99.4, 6.2.1.-
   12,13-epoxy-(6Z,9Z)-octadecadienoic acid + ATP + CoA + 2 H2O + NAD+ + O2 => 10,11-epoxy-(4Z,7Z)-hexadecadienoic acid + acetyl-CoA + AMP + 2 H+ + H2O2 + NADH + PPi  (cytosol)
   Genes: ACAA1 or HSD17B10 or HADHA or ACOX3 or ACOT7 or ACOT8 or ACOT2 or ECHS1 or SLC27A1 or HSD17B4 or BAAT or HADHB or HADH or SLC27A2 or SLC27A3 or AASDH or ACOX1 or ACSF2 or SLC27A4 or ACAA2 or ACSF3 or ACOT4 or ACOT1 or AMACR

3310. MAR01070, EC 1.1.1.35, 1.3.3.6, 2.3.1.154, 2.3.1.16, 3.1.2.2, 4.2.1.17, 5.1.99.4, 6.2.1.-
   10,11-epoxy-(4Z,7Z)-hexadecadienoic acid + ATP + CoA + H+ + 2 H2O + NAD+ + O2 => 8,9-epoxy-(5Z)-tetradecenoic acid + acetyl-CoA + AMP + H2O2 + NADH + PPi  (cytosol)
   Genes: ACAA1 or HSD17B10 or HADHA or ACOX3 or ACOT7 or ACOT8 or ACOT2 or ECHS1 or SLC27A1 or HSD17B4 or BAAT or HADHB or HADH or SLC27A2 or SLC27A3 or AASDH or ACOX1 or ACSF2 or SLC27A4 or ACAA2 or ACSF3 or ACOT4 or ACOT1 or AMACR

3311. MAR00955, EC 1.14.14.1
   arachidonate + FADH2 + O2 => 14,15-EET + FAD + H2O  (cytosol)
   Genes: CYP3A43 or CYP2D6 or CYP3A5 or CYP2C18 or CYP2E1 or CYP2J2 or CYP19A1 or CYP1B1 or CYP2C9 or CYP2C8 or CYP1A1 or CYP1A2 or CYP4B1 or CYP2U1 or CYP3A4 or CYP3A7 or CYP2C19 or CYP2S1 or CYP4F11 or CYP4Z1 or CYP4F12 or CYP4X1 or CYP4F8 or CYP2B6 or CYP2F1 or CYP2A13 or CYP2A7 or CYP2A6

3312. Arachidonate:oxygen 5-oxidoreductase (MAR00958), EC 1.13.11.34
   arachidonate + O2 => 5(S)-HPETE  (cytosol)
   Genes: ALOX5

3313. arachidonate:oxygen 5-oxidoreductase (MAR00959), EC 1.13.11.34
   5(S)-HPETE => H2O + leukotriene A4  (cytosol)
   Genes: ALOX5

3314. MAR01092
   H2O + leukotriene A4 => 12-epi-LTB4  (cytosol)

3315. (reversible) (MAR01093_REV), EC 1.13.11.31, 1.13.11.34
   H+ + leukotriene A4 + NADPH + O2 => 5,6-epoxytetraene + H2O + NADP+  (cytosol)
   Genes: ALOX5 or ALOX12

3316. arachidonate:oxygen 15-oxidoreductase (MAR00983), EC 1.13.11.33
   arachidonate + O2 => 15(S)-HPETE  (cytosol)
   Genes: ALOX15 or ALOX15B

3317. MAR03898, EC 3.1.2.2
   15(S)-HPETE => 15(S)-HEPE + H2O  (cytosol)

3318. MAR02559
   15(S)-HEPE + H2O => 15(S)-HpEPE + 2 H+  (cytosol)

3319. (reversible) (MAR02559_REV)
   15(S)-HpEPE + 2 H+ => 15(S)-HEPE + H2O  (cytosol)

3320. (reversible) (MAR03898_REV), EC 3.1.2.2
   15(S)-HEPE + H2O => 15(S)-HPETE  (cytosol)

3321. MAR00995, EC 1.14.99.1
   arachidonate + H+ + NADPH + O2 => 15(R)-HETE + H2O + NADP+  (cytosol)
   Genes: PTGS2 or PTGS1

3322. MAR00998, EC 1.13.11.34
   15(R)-HETE + O2 => (5S,6S)-epoxy-(15R)-hydroxy-ETE + H2O  (cytosol)
   Genes: ALOX5

3323. MAR01002, EC 3.3.2.9, 3.3.2.10
   (5S,6S)-epoxy-(15R)-hydroxy-ETE + H2O => 15-epi-lipoxin A4  (cytosol)
   Genes: EPHX2 or EPHX1

3324. (reversible) (MAR01002_REV), EC 3.3.2.9, 3.3.2.10
   15-epi-lipoxin A4 => (5S,6S)-epoxy-(15R)-hydroxy-ETE + H2O  (cytosol)
   Genes: EPHX2 or EPHX1

3325. MAR01006, EC 3.3.2.9, 3.3.2.10
   (5S,6S)-epoxy-(15R)-hydroxy-ETE + H2O => 15-epi-lipoxin B4  (cytosol)
   Genes: EPHX2 or EPHX1

3326. (reversible) (MAR01006_REV), EC 3.3.2.9, 3.3.2.10
   15-epi-lipoxin B4 => (5S,6S)-epoxy-(15R)-hydroxy-ETE + H2O  (cytosol)
   Genes: EPHX2 or EPHX1

3327. arachidonate:oxygen 12-oxidoreductase (MAR01029), EC 1.13.11.31
   arachidonate + O2 => 12(S)-HPETE  (cytosol)
   Genes: ALOX12

3328. 12-HPETE hydroxymutase (MAR01041), EC 5.4.4.-
   12(S)-HPETE => hepoxilin B3  (cytosol)

3329. 12-HPETE hydroxymutase (reversible) (MAR01041_REV), EC 5.4.4.-
   hepoxilin B3 => 12(S)-HPETE  (cytosol)

3330. 12-HPETE hydroxymutase (MAR01043), EC 1.11.1.9
   12(S)-HPETE => hepoxilin A3  (cytosol)
   Genes: GPX7 or PRDX6 or GPX8 or GPX4 or GPX2 or GPX6 or GPX3 or GPX5 or GPX1

3331. 12-HPETE hydroxymutase (reversible) (MAR01043_REV), EC 1.11.1.9
   hepoxilin A3 => 12(S)-HPETE  (cytosol)
   Genes: GPX7 or PRDX6 or GPX8 or GPX4 or GPX2 or GPX6 or GPX3 or GPX5 or GPX1

3332. MAR01055, EC 3.3.2.9, 3.3.2.10
   H2O + hepoxilin A3 => trioxilin A3  (cytosol)
   Genes: EPHX2 or EPHX1

3333. (reversible) (MAR01055_REV), EC 3.3.2.9, 3.3.2.10
   trioxilin A3 => H2O + hepoxilin A3  (cytosol)
   Genes: EPHX2 or EPHX1

3334. MAR01059, EC 1.14.13.30
   H+ + hepoxilin A3 + NADPH + O2 => 20-OH-hepoxilin A3 + H2O + NADP+  (cytosol)
   Genes: CYP4F11 or CYP4F22 or CYP4F2 or CYP4F8 or CYP4F3

3335. Hepoxilin B3 hydrolase (MAR01042)
   H2O + hepoxilin B3 => trioxilin B3  (cytosol)

3336. Hepoxilin B3 hydrolase (reversible) (MAR01042_REV)
   trioxilin B3 => H2O + hepoxilin B3  (cytosol)

3337. Arachidonate:oxygen 8-oxidoreductase (MAR01062), EC 1.13.11.31
   arachidonate + O2 => 8(S)-HPETE  (cytosol)
   Genes: ALOX12

3338. Arachidonate: oxygen 11-oxidoreductase (MAR01064), EC 1.13.11.31
   arachidonate + O2 => (11R)-HPETE  (cytosol)
   Genes: ALOX12

3339. MAR01355
   arachidonate + O2 => 8-peroxy-(5Z,9E,11Z,14Z)-eicosatetraenoate + H+  (cytosol)

3340. MAR03882
   4 arachidonate + 5 O2 => 4 8-peroxy-(5Z,9E,11Z,14Z)-eicosatetraenoate + 2 H2O  (cytosol)

3341. Arachidonate: oxygen 12-oxidoreductase (MAR08545), EC 1.13.11.-
   arachidonate + O2 => 12(R)-HPETE  (cytosol)
   Genes: ALOX12B

3342. MAR08557, EC 1.14.99.1
   arachidonate + H+ + NADPH + 2 O2 => H2O + NADP+ + prostaglandin H2  (cytosol)
   Genes: PTGS2 or PTGS1

3343. MAR02544, EC 1.13.11.34
   EPA + O2 => 5(S)-HpEPE  (cytosol)
   Genes: ALOX5

3344. (reversible) (MAR02545_REV)
   5(S)-HpEPE + 2 H+ => 5(S)-HEPE + H2O  (cytosol)

3345. MAR02545
   5(S)-HEPE + H2O => 5(S)-HpEPE + 2 H+  (cytosol)

3346. MAR02549
   5(S)-HpEPE => H2O + leukotriene A5  (cytosol)

3347. (reversible) (MAR02549_REV)
   H2O + leukotriene A5 => 5(S)-HpEPE  (cytosol)

3348. MAR02550
   H2O + leukotriene A5 => 5,12-dihydroxy-(6E)-LTB5  (cytosol)

3349. MAR02551, EC 3.3.2.6
   H2O + leukotriene A5 => leukotriene B5  (cytosol)
   Genes: LTA4H

3350. (reversible) (MAR02551_REV), EC 3.3.2.6
   leukotriene B5 => H2O + leukotriene A5  (cytosol)
   Genes: LTA4H

3351. MAR02553, EC 1.14.13.30
   H+ + leukotriene B5 + NADPH + O2 => 20-hydroxy-LTB5 + H2O + NADP+  (cytosol)
   Genes: CYP4F11 or CYP4F22 or CYP4F2 or CYP4F8 or CYP4F3

3352. MAR02546, EC 1.1.1.184
   5(S)-HEPE + NADP+ => 5-oxo-EPE + H+ + NADPH  (cytosol)
   Genes: DHRS4 or CBR1 or CBR3

3353. (reversible) (MAR02546_REV), EC 1.1.1.184
   5-oxo-EPE + H+ + NADPH => 5(S)-HEPE + NADP+  (cytosol)
   Genes: DHRS4 or CBR1 or CBR3

3354. MAR02557, EC 1.14.99.1
   EPA + O2 => 15(R)-HpEPE  (cytosol)
   Genes: PTGS2 or PTGS1

3355. MAR02558
   15(R)-HpEPE => 15(S)-HpEPE  (cytosol)

3356. (reversible) (MAR02560_REV)
   15(R)-HpEPE + 2 H+ => 15(R)-HEPE + H2O  (cytosol)

3357. MAR02560
   15(R)-HEPE + H2O => 15(R)-HpEPE + 2 H+  (cytosol)

3358. MAR02561, EC 1.13.11.34
   15(R)-HEPE + O2 => 5(S),6(S)-epoxy-15(R)-HEPE + H2O  (cytosol)
   Genes: ALOX5

3359. MAR02562, EC 3.3.2.9, 3.3.2.10
   5(S),6(S)-epoxy-15(R)-HEPE + H2O => 15-epi-lipoxin B5  (cytosol)
   Genes: EPHX2 or EPHX1

3360. MAR02563, EC 3.3.2.9, 3.3.2.10
   5(S),6(S)-epoxy-15(R)-HEPE + H2O => 15-epi-lipoxin A5  (cytosol)
   Genes: EPHX2 or EPHX1

3361. MAR02581, EC 1.14.99.1
   EPA + H+ + NADPH + 2 O2 => H2O + NADP+ + PGH3  (cytosol)
   Genes: PTGS2 or PTGS1 or TBCB

3362. MAR02583, EC 5.3.99.3
   PGH3 => prostaglandin E3  (cytosol)
   Genes: PTGES3 or PTGES2 or PTGES

3363. (reversible) (MAR02583_REV), EC 5.3.99.3
   prostaglandin E3 => PGH3  (cytosol)
   Genes: PTGES3 or PTGES2 or PTGES

3364. MAR02585, EC 1.14.99.1
   EPA + H+ + NADPH + O2 => (18R)-HEPE + H2O + NADP+  (cytosol)
   Genes: PTGS2 or PTGS1

3365. MAR02586, EC 1.13.11.34
   (18R)-HEPE + O2 => 5,6-epoxy,(18R)-HEPE + H2O  (cytosol)
   Genes: ALOX5

3366. (reversible) (MAR02587_REV)
   5,6-epoxy,(18R)-HEPE + H2O => 5,12,18R-TriHEPE  (cytosol)

3367. MAR02587
   5,12,18R-TriHEPE => 5,6-epoxy,(18R)-HEPE + H2O  (cytosol)

3368. 1-acylglycerol acylhydrolase (MAR00683), EC 3.1.1.23
   1-acylglycerol-LD-PI pool + H2O => glycerol + H+ + fatty acid pool  (cytosol)
   Genes: MGLL or ABHD12 or ABHD6

3369. MAR04308, EC 5.5.1.4
   inositol-1-phosphate => glucose-6-phosphate  (cytosol)
   Genes: ISYNA1

3370. 1D-myo-inositol 1-phosphate phosphohydrolase (MAR06540), EC 3.1.3.25
   H2O + inositol-1-phosphate => inositol + Pi  (cytosol)
   Genes: BPNT2 or IMPA1 or IMPA2

3371. Phospholipase D (MAR03779), EC 3.1.4.4
   H2O + PI pool => H+ + inositol + phosphatidate-LD-PI pool  (cytosol)
   Genes: PLD2

3372. 1,2-diacyl-sn-glycerol 3-phosphate phosphohydrolase (MAR00600), EC 3.1.3.4
   H2O + phosphatidate-LD-PI pool => 1,2-diacylglycerol-LD-PI pool + Pi  (cytosol)
   Genes: PLPP1 or LPIN2 or PLPPR2 or PLPPR4 or PLPPR3 or LPIN3 or LPIN1 or PLPP2 or PLPP5 or PLPP3 or PLPP4

3373. ATP:1-phosphatidyl-1D-myo-inositol 3-phosphotransferase (MAR06542), EC 2.7.1.137
   ATP + PI pool => 1-phosphatidyl-1D-myo-inositol-3-phosphate + ADP + H+  (cytosol)
   Genes: PIK3C3

3374. 1-Phosphatidyl-1D-myo-inositol 3-phosphate 3-phosphohydrolase (MAR06543), EC 3.1.3.64
   1-phosphatidyl-1D-myo-inositol-3-phosphate + H2O => PI pool + Pi  (cytosol)
   Genes: MTMR12 or MTM1

3375. ATP:1-Phosphatidyl-1D-myo-inositol 4-phosphotransferase (MAR06546), EC 2.7.1.67
   ATP + PI pool => 1-phosphatidyl-1D-myo-inositol-4-phosphate + ADP + H+  (cytosol)
   Genes: PI4K2B or PI4KB or PI4K2A or PI4KA

3376. ATP:1-Phosphatidyl-1D-myo-inositol 4-phosphotransferase (MAR06547), EC 3.1.3.-
   1-phosphatidyl-1D-myo-inositol-4-phosphate + H2O => PI pool + Pi  (cytosol)
   Genes: MTMR7 or PHPT1 or MTMR1 or MTMR2 or MTMR8 or TNS2 or NT5DC3 or FIG4 or NT5C or SGPP1 or CTDSPL2 or PTPRQ or MTMR6 or DUSP11 or SGPP2 or MTMR14 or INPPL1 or PMPCA or INPP5F or NT5M or PLPP6 or SACM1L or MDP1

3377. MAR06579, EC 2.7.1.68
   ATP + PI pool => 1-phosphatidyl-1D-myo-inositol-5-phosphate + ADP + H+  (cytosol)
   Genes: PIP5K1B or PIP5K1A or PIP5KL1 or PIP5K1C

3378. ATP:1-phosphatidyl-1D-myo-inositol-5-phosphate 4-phosphotransferase (MAR06554), EC 2.7.1.149
   1-phosphatidyl-1D-myo-inositol-5-phosphate + ATP => ADP + H+ + phosphatidylinositol-4,5-bisphosphate  (cytosol)
   Genes: PIP4K2A or PIP4K2C or PIP4K2B

3379. Phosphatidyl-myo-inositol-4,5-bisphosphate 4-phosphohydrolase (MAR06552), EC 3.1.3.36
   H2O + phosphatidylinositol-4,5-bisphosphate => 1-phosphatidyl-1D-myo-inositol-4-phosphate + Pi  (cytosol)
   Genes: SYNJ2 or OCRL or INPP5E or SYNJ1 or INPP5B

3380. ATP:1-phosphatidyl-1D-myo-inositol-4-phosphate 3-phosphotransferase (MAR06548), EC 2.7.1.154
   1-phosphatidyl-1D-myo-inositol-4-phosphate + ATP => 1-phosphatidyl-1D-myo-inositol-3,4-bisphosphate + ADP + H+  (cytosol)
   Genes: (PIK3C2A and PIK3C2B) or PIK3C2G or PIK3R5

3381. 1-phosphatidyl-1D-myo-inositol-3,4-bisphosphate 4-phosphohydrolase (MAR06549), EC 3.1.3.66
   1-phosphatidyl-1D-myo-inositol-3,4-bisphosphate + H2O => 1-phosphatidyl-1D-myo-inositol-3-phosphate + Pi  (cytosol)
   Genes: INPP4A or INPP4B

3382. ATP:1-phosphatidyl-1D-myo-inositol-3-phosphate 5-phosphotransferase (MAR06544), EC 2.7.1.150
   1-phosphatidyl-1D-myo-inositol-3-phosphate + ATP => 1-phosphatidyl-myo-inositol-3,5-bisphosphate + ADP + H+  (cytosol)
   Genes: PIKFYVE

3383. MAR06545, EC 3.1.3.-
   1-phosphatidyl-myo-inositol-3,5-bisphosphate + H2O => 1-phosphatidyl-1D-myo-inositol-3-phosphate + Pi  (cytosol)
   Genes: MTMR7 or PHPT1 or MTMR1 or MTMR2 or MTMR8 or TNS2 or NT5DC3 or FIG4 or NT5C or SGPP1 or CTDSPL2 or PTPRQ or MTMR6 or DUSP11 or SGPP2 or MTMR14 or INPPL1 or PMPCA or INPP5F or ASB12 or NT5M or PLPP6 or SACM1L or MDP1

3384. MAR08813, EC 2.7.1.68
   1-phosphatidyl-1D-myo-inositol-3-phosphate + ATP => 1-phosphatidyl-1D-myo-inositol-3,4-bisphosphate + ADP + H+  (cytosol)
   Genes: PIP5K1B or PIP5K1A or PIP5KL1 or PIP5K1C

3385. 1-Phosphatidyl-1D-myo-inositol 3,4-bisphosphate 3-phosphohydrolase (MAR06550), EC 3.1.3.67
   1-phosphatidyl-1D-myo-inositol-3,4-bisphosphate + H2O => 1-phosphatidyl-1D-myo-inositol-4-phosphate + Pi  (cytosol)
   Genes: TPTE2 or PTEN

3386. ATP:1-phosphatidyl-1D-myo-inositol-4-phosphate 5-phosphotransferase (MAR06551), EC 2.7.1.68
   1-phosphatidyl-1D-myo-inositol-4-phosphate + ATP => ADP + H+ + phosphatidylinositol-4,5-bisphosphate  (cytosol)
   Genes: PIP5K1B or PIP5K1A or PIP5KL1 or PIP5K1C

3387. 1-phosphatidyl-1D-myo-inositol-4,5-bisphosphate 4-phosphohydrolase (MAR06553), EC 3.1.3.78
   H2O + phosphatidylinositol-4,5-bisphosphate => 1-phosphatidyl-1D-myo-inositol-5-phosphate + Pi  (cytosol)
   Genes: PIP4P2 or PIP4P1

3388. MAR06583, EC 3.1.3.67
   1-phosphatidyl-1D-myo-inositol-5-phosphate + H2O => PI pool + Pi  (cytosol)
   Genes: TPTE2 or PTEN

3389. MAR06587, EC 2.7.1.137
   1-phosphatidyl-1D-myo-inositol-5-phosphate + ATP => 1-phosphatidyl-myo-inositol-3,5-bisphosphate + ADP + H+  (cytosol)
   Genes: PIK3C3

3390. MAR08824, EC 2.7.1.137
   1-phosphatidyl-1D-myo-inositol-5-phosphate + ATP => ADP + H+ + phosphatidylinositol-3,5-bisphosphate  (cytosol)
   Genes: PIK3C3

3391. MAR06591, EC 3.1.3.-
   H2O + phosphatidylinositol-3,5-bisphosphate => 1-phosphatidyl-1D-myo-inositol-5-phosphate + Pi  (cytosol)
   Genes: MTMR7 or PHPT1 or MTMR1 or MTMR2 or MTMR8 or TNS2 or NT5DC3 or FIG4 or NT5C or SGPP1 or CTDSPL2 or PTPRQ or MTMR6 or DUSP11 or SGPP2 or MTMR14 or INPPL1 or PMPCA or INPP5F or NT5M or PLPP6 or SACM1L or MDP1

3392. MAR06595, EC 2.7.1.68
   ATP + phosphatidylinositol-3,5-bisphosphate => ADP + H+ + phosphatidylinositol-3,4,5-trisphosphate  (cytosol)
   Genes: PIP5K1B or PIP5K1A or PIP5KL1 or PIP5K1C

3393. Phosphatidylinositol-3,4,5-trisphosphate 3-phosphohydrolase (MAR06556), EC 3.1.3.67
   H2O + phosphatidylinositol-3,4,5-trisphosphate => phosphatidylinositol-4,5-bisphosphate + Pi  (cytosol)
   Genes: TPTE2 or PTEN

3394. ATP:1-phosphatidyl-1D-myo-inositol-4,5-bisphosphate 3-phosphotransferase (MAR06555), EC 2.7.1.153
   ATP + phosphatidylinositol-4,5-bisphosphate => ADP + H+ + phosphatidylinositol-3,4,5-trisphosphate  (cytosol)
   Genes: (PIK3CA and PIK3R1) or PIK3CB or PIK3R2 or PIK3CG or PIK3R3 or PIK3R5 or PIK3CD

3395. 1-phosphatidyl-1D-myo-inositol-3,4,5-trisphosphate 5-phosphohydrolase (MAR06557), EC 3.1.3.-
   H2O + phosphatidylinositol-3,4,5-trisphosphate => 1-phosphatidyl-1D-myo-inositol-3,4-bisphosphate + Pi  (cytosol)
   Genes: MTMR7 or PHPT1 or MTMR1 or MTMR2 or MTMR8 or TNS2 or NT5DC3 or FIG4 or NT5C or SGPP1 or CTDSPL2 or PTPRQ or MTMR6 or DUSP11 or SGPP2 or MTMR14 or INPPL1 or PMPCA or INPP5F or ASB12 or NT5M or PLPP6 or SACM1L or MDP1

3396. MAR06592, EC 2.7.1.68
   1-phosphatidyl-1D-myo-inositol-3,4-bisphosphate + ATP => ADP + H+ + phosphatidylinositol-3,4,5-trisphosphate  (cytosol)
   Genes: PIP5K1B or PIP5K1A or PIP5KL1 or PIP5K1C

3397. MAR06558, EC 3.1.3.67
   H2O + phosphatidylinositol-3,4,5-trisphosphate => phosphatidylinositol-3,5-bisphosphate + Pi  (cytosol)
   Genes: TPTE2 or PTEN

3398. 1-Phosphatidyl-1D-myo-inositol-4,5-bisphosphate inositoltrisphosphohydrolase (MAR06559), EC 3.1.4.11
   H2O + phosphatidylinositol-4,5-bisphosphate => 1,2-diacylglycerol-LD-PI pool + D-myo-inositol-1,4,5-trisphosphate + H+  (cytosol)
   Genes: PLCB4 or PLCH1 or PLCD4 or PLCG1 or PLCB2 or PLCE1 or PLCZ1 or PLCH2 or PLCB3 or PLCD3 or PLCB1 or PLCD1 or PLCG2 or PLCXD2

3399. D-myo-Inositol-1,4,5-trisphosphate 5-phosphohydrolase (MAR06560), EC 3.1.3.56
   D-myo-inositol-1,4,5-trisphosphate + H2O => 1D-myo-inositol-1,4-bisphosphate + Pi  (cytosol)
   Genes: INPP5A or INPP5K or INPP5J

3400. D-myo-Inositol-1,4-bisphosphate 1-phosphohydrolase (MAR06561), EC 3.1.3.57
   1D-myo-inositol-1,4-bisphosphate + H2O => 1D-myo-inositol-4-phosphate + Pi  (cytosol)
   Genes: INPP1

3401. 1D-myo-inositol 4-phosphate phosphohydrolase (MAR06562), EC 3.1.3.25
   1D-myo-inositol-4-phosphate + H2O => inositol + Pi  (cytosol)
   Genes: BPNT2 or IMPA1 or IMPA2

3402. MAR08806
   1D-myo-inositol-1,4-bisphosphate + H2O => inositol-1-phosphate + Pi  (cytosol)

3403. ATP:1D-myo-inositol-1,4,5-trisphosphate 3-phosphotransferase (MAR06563), EC 2.7.1.127
   ATP + D-myo-inositol-1,4,5-trisphosphate => 1D-myo-inositol-1,3,4,5-tetrakisphosphate + ADP + H+  (cytosol)
   Genes: ITPKC or ITPKA or ITPKB

3404. D-myo-Inositol 1,3,4,5-tetrakisphosphate 3-phosphohydrolase (MAR06564), EC 3.1.3.62
   1D-myo-inositol-1,3,4,5-tetrakisphosphate + H2O => D-myo-inositol-1,4,5-trisphosphate + Pi  (cytosol)
   Genes: MINPP1

3405. ATP:1D-myo-inositol-1,4,5-trisphosphate 6-phosphotransferase (MAR06573), EC 2.7.1.151
   ATP + D-myo-inositol-1,4,5-trisphosphate => 1D-myo-inositol-1,4,5,6-tetrakisphosphate + ADP + H+  (cytosol)
   Genes: IPMK

3406. ATP:1D-myo-inositol-1,4,5,6-tetrakisphosphate 3-phosphotransferase (MAR06574), EC 2.7.1.151
   1D-myo-inositol-1,4,5,6-tetrakisphosphate + ATP => 1D-myo-inositol-1,3,4,5,6-pentakisphosphate + ADP + H+  (cytosol)
   Genes: IPMK

3407. ATP:1D-myo-inositol-3,4,5,6-tetrakisphosphate 1-phosphotransferase (MAR06575), EC 2.7.1.134
   1D-myo-inositol-1,3,4,5,6-pentakisphosphate + ADP + H+ => 1D-myo-inositol-3,4,5,6-tetrakisphosphate + ATP  (cytosol)
   Genes: ITPK1

3408. ATP:1D-myo-inositol-3,4,5,6-tetrakisphosphate 1-phosphotransferase (reversible) (MAR06575_REV), EC 2.7.1.134
   1D-myo-inositol-3,4,5,6-tetrakisphosphate + ATP => 1D-myo-inositol-1,3,4,5,6-pentakisphosphate + ADP + H+  (cytosol)
   Genes: ITPK1

3409. ATP:1D-myo-inositol 1,3,4,5,6-pentakisphosphate 2-phosphotransferase (MAR06576), EC 2.7.1.158
   1D-myo-inositol-1,3,4,5,6-pentakisphosphate + ATP => ADP + H+ + myo-inositol-hexakisphosphate  (cytosol)
   Genes: IPPK

3410. ATP:1D-myo-inositol-hexakisphosphate 5-phosphotransferase (MAR07652), EC 2.7.4.21
   ATP + myo-inositol-hexakisphosphate => 5-pp-inspP5 + ADP  (cytosol)
   Genes: IP6K2 or PPIP5K2 or IP6K3 or PPIP5K1 or IP6K1

3411. 5-Diphosphoinositol pentakisphosphate diphosphohydrolase (MAR07655), EC 3.6.1.52
   5-pp-inspP5 + H2O => H+ + myo-inositol-hexakisphosphate + Pi  (cytosol)
   Genes: NUDT10 or NUDT4 or NUDT11 or NUDT3

3412. ATP:1D-myo-inositol-5-diphosphate-pentakisphosphate phosphotransferase (MAR07656), EC 2.7.4.24
   5-pp-inspP5 + ATP => 1D-myo-inositol-bisdiphosphate-tetrakisphosphate + ADP  (cytosol)
   Genes: PPIP5K2 or PPIP5K1

3413. MAR08835, EC 2.7.4.21
   1D-myo-inositol-bisdiphosphate-tetrakisphosphate + 2 H2O => 1D-myo-inositol-1,3,4,5,6-pentakisphosphate + H+ + Pi + PPi  (cytosol)
   Genes: IP6K2 or PPIP5K2 or IP6K3 or PPIP5K1 or IP6K1

3414. MAR10067
   1D-myo-inositol-1,3,4,5,6-pentakisphosphate + H2O => 1D-myo-inositol-1,4,5,6-tetrakisphosphate + Pi  (cytosol)
   Genes: IPMK

3415. MAR10068
   1D-myo-inositol-1,4,5,6-tetrakisphosphate + H2O => D-myo-inositol-1,4,5-trisphosphate + Pi  (cytosol)

3416. D-myo-Inositol 1,3,4,5-tetrakisphosphate 5-phosphohydrolase (MAR06565), EC 3.1.3.56, 3.1.3.86
   1D-myo-inositol-1,3,4,5-tetrakisphosphate + H2O => 1D-myo-inositol-1,3,4-trisphosphate + Pi  (cytosol)
   Genes: INPP5A or INPP5K or INPP5D or INPP5J

3417. ATP:1D-myo-inositol-1,3,4-trisphosphate 5-phosphotransferase (MAR06566), EC 2.7.1.159
   1D-myo-inositol-1,3,4-trisphosphate + ATP => 1D-myo-inositol-1,3,4,5-tetrakisphosphate + ADP + H+  (cytosol)
   Genes: ITPK1

3418. ATP:1D-myo-inositol-1,3,4-trisphosphate 6-phosphotransferase (MAR06567), EC 2.7.1.159
   1D-myo-inositol-1,3,4-trisphosphate + ATP => 1D-myo-inositol-1,3,4,6-tetrakisphosphate + ADP + H+  (cytosol)
   Genes: ITPK1

3419. ATP:1D-myo-inositol-1,3,4,6-tetrakisphosphate 5-phosphotransferase (MAR06568), EC 2.7.1.140
   1D-myo-inositol-1,3,4,6-tetrakisphosphate + ATP => 1D-myo-inositol-1,3,4,5,6-pentakisphosphate + ADP + H+  (cytosol)
   Genes: IPMK

3420. D-myo-Inositol 1,3,4-trisphosphate 1-phosphohydrolase (MAR06569), EC 3.1.3.57
   1D-myo-inositol-1,3,4-trisphosphate + H2O => 1D-myo-inositol-3,4-bisphosphate + Pi  (cytosol)
   Genes: INPP1

3421. D-myo-Inositol-3,4-bisphosphate 4-phosphohydrolase (MAR06570), EC 3.1.3.66
   1D-myo-inositol-3,4-bisphosphate + H2O => 1D-myo-inositol-3-phosphate + Pi  (cytosol)
   Genes: INPP4A or INPP4B

3422. MAR08801
   1D-myo-inositol-1,3,4-trisphosphate + H2O => inositol-1,3-bisphosphate + Pi  (cytosol)

3423. D-myo-Inositol-1,3-bisphosphate 3-phosphohydrolase (MAR08802)
   H2O + inositol-1,3-bisphosphate => inositol-1-phosphate + Pi  (cytosol)
   Genes: MTM1

3424. MAR08822, EC 3.1.4.11
   1-phosphatidyl-1D-myo-inositol-4-phosphate + H2O => 1,2-diacylglycerol-LD-PI pool + 1D-myo-inositol-1,4-bisphosphate + H+  (cytosol)
   Genes: PLCB4 or PLCH1 or PLCD4 or PLCG1 or PLCB2 or PLCE1 or PLCZ1 or PLCH2 or PLCB3 or PLCD3 or PLCB1 or PLCD1 or PLCG2 or PLCXD2

3425. MAR08815, EC 2.7.1.68
   1-phosphatidyl-1D-myo-inositol-3-phosphate + ATP => ADP + H+ + phosphatidylinositol-3,5-bisphosphate  (cytosol)
   Genes: PIP5K1B or PIP5K1A or PIP5KL1 or PIP5K1C

3426. 1-acylglycerol acylhydrolase (MAR00682), EC 3.1.1.23
   1-acylglycerol-LD-PS pool + H2O => glycerol + H+ + fatty acid pool  (cytosol)
   Genes: MGLL or ABHD12 or ABHD6